Organism: Rattus norvegicus
Category: Metabolic

Description
A triglyceride (TG, triacylglycerol, TAG, or triacylglyceride) is an ester derived from glycerol and three fatty acids. Triglycerides are the main constituents of body fat in humans and other animals, as well as vegetable fat. They are also present in the blood to enable the bidirectional transference of adipose fat and blood glucose from the liver, and are a major component of human skin oils (Wikipedia). De novo biosynthesis of triglycerides is also known as the phosphatidic acid pathway, and it is mainly associated with the liver and adipose tissue. All membrane-localized enzymes are coloured dark green in the image. First, dihydroxyacetone phosphate (or glycerone phosphate) from glycolysis is used by the cytosolic enzyme glycerol-3-phosphate dehydrogenase [NAD(+)] to synthesize sn-glycerol 3-phosphate. Second, the mitochondrial outer membrane enzyme glycerol-3-phosphate acyltransferase esterifies an acyl-group to the sn-1 position of sn-glycerol 3-phosphate to form 1-acyl-sn-glycerol 3-phosphate (lysophosphatidic acid or LPA). The next three steps are localized to the endoplasmic reticulum membrane. The enzyme 1-acyl-sn-glycerol-3-phosphate acyltransferase converts LPA into phosphatidic acid (1,2-diacyl-sn-glycerol 3-phosphate) by esterifying an acyl-group to the sn-2 position of the glycerol backbone. Next, magnesium-dependent phosphatidate phosphatase catalyzes the conversion of phosphatidic acid into diacylglycerol. Last, the enzyme diacylglycerol O-acyltransferase synthesizes triacylglycerol from diacylglycerol and a fatty acyl-CoA.

Steps
1. NADH + Dihydroxyacetone phosphate + Hydrogen Ion => NAD + Glycerol 3-phosphate; enzyme: Glycerol-3-phosphate dehydrogenase [NAD(+)], cytoplasmic (Gpd1l)
2. Isodocosanoyl-CoA + Glycerol 3-phosphate => Coenzyme A + LPA(i-22:0/0:0); enzyme: Glycerol-3-phosphate acyltransferase 2, mitochondrial (Gpat2)
3. Transport: LPA(i-22:0/0:0) [Mitochondrial Outer Membrane] => LPA(i-22:0/0:0) [Endoplasmic Reticulum Membrane]
4. Anteisotridecanoyl-CoA + LPA(i-22:0/0:0) => Coenzyme A + PA(i-22:0/a-13:0); enzyme: 1-acylglycerol-3-phosphate O-acyltransferase 1
5. PA(i-22:0/a-13:0) + Water => DG(i-22:0/a-13:0/0:0) + Phosphate; enzyme: Lipin 2
6. Anteisoheptadecanoyl-CoA + DG(i-22:0/a-13:0/0:0) => Coenzyme A + TG(i-22:0/a-13:0/a-17:0); enzyme: Diacylglycerol O-acyltransferase (Dgat1)

Linked pathways
Glycolysis via Dihydroxyacetone phosphate

Proteins
Glycerol-3-phosphate dehydrogenase [NAD(+)] (Gpd1l, D3ZAP9); Glycerol-3-phosphate acyltransferase 2, mitochondrial (Gpat2, D3ZI76); 1-acylglycerol-3-phosphate O-acyltransferase 1; Lipin 2; Diacylglycerol O-acyltransferase 1 (Dgat1, Q9ERM3)

Metabolites
Anteisoheptadecanoyl-CoA; Anteisotridecanoyl-CoA; Coenzyme A; DG(i-22:0/a-13:0/0:0); Dihydroxyacetone phosphate; Glycerol 3-phosphate; Hydrogen Ion; Isodocosanoyl-CoA; LPA(i-22:0/0:0); NAD; NADH; PA(i-22:0/a-13:0); Phosphate; TG(i-22:0/a-13:0/a-17:0); Water

Pathway: De Novo Triacylglycerol Biosynthesis TG(i-22:0/a-13:0/a-17:0) (SMP0107887, PW108928)